One subsystem of 556325.0 (lanl/friendlyNets), a genome-scale metabolic model of Neomicrococcus aestuarii: 17 reactions and 24 genes.
The model file names no subsystems; reactions are grouped by the subsystem or pathway that their identifiers have in BiGG, VMH, KEGG or MetaCyc, so a group may be only a fragment of its pathway.

1. L-Aspartic acid:oxygen oxidoreductase (deaminating), EC 1.4.3.16, 1.4.3.2
   H2O + O2 + L-Aspartate → NH3 + H2O2 + Oxaloacetate  (cytosol)
   Genes: WP_071894549.1

2. L-Aspartate:2-oxoglutarate aminotransferase, EC 2.6.1.1
   2-Oxoglutarate + L-Aspartate ⇌ L-Glutamate + Oxaloacetate  (cytosol)
   Genes: WP_071894585.1 or WP_071895104.1 or WP_198154269.1

3. L-Alanine:2-oxoglutarate aminotransferase, EC 2.6.1.2
   2-Oxoglutarate + L-Alanine ⇌ Pyruvate + L-Glutamate  (cytosol)
   Genes: WP_071895024.1

4. L-Alanine:NAD+ oxidoreductase (deaminating), EC 1.4.1.1
   H2O + NAD + L-Alanine ⇌ NADH + NH3 + Pyruvate + H+  (cytosol)
   Genes: WP_071894629.1 or WP_071894670.1

5. L-glutamine:D-fructose-6-phosphate isomerase (deaminating), EC 2.6.1.16
   L-Glutamine + D-fructose-6-phosphate ⇌ D-Glucosamine phosphate + L-Glutamate  (cytosol)
   Genes: WP_071894996.1

6. L-Glutamate:NAD+ oxidoreductase (deaminating), EC 1.4.1.2, 1.4.1.3, 1.4.1.4
   H2O + NAD + L-Glutamate ⇌ NADH + NH3 + 2-Oxoglutarate + H+  (cytosol)
   Genes: WP_071893176.1

7. 4-Aminobutanoate:2-oxoglutarate aminotransferase, EC 2.6.1.19
   2-Oxoglutarate + GABA ⇌ L-Glutamate + 4-Oxobutanoate  (cytosol)
   Genes: WP_071894903.1

8. L-Glutamate:ammonia ligase (ADP-forming), EC 6.3.1.2
   ATP + NH3 + L-Glutamate → ADP + Phosphate + L-Glutamine + H+  (cytosol)
   Genes: WP_071893222.1 or WP_071893225.1

9. L-Glutamine amidohydrolase, EC 3.5.1.2, 3.5.1.38, 6.3.5.4
   H2O + L-Glutamine → NH3 + L-Glutamate  (cytosol)
   Genes: WP_071894753.1 or WP_071893540.1 or WP_071893539.1

10. L-Glutamate:NADP+ oxidoreductase (deaminating), EC 1.4.1.3, 1.4.1.4
   H2O + NADP + L-Glutamate ⇌ NADPH + NH3 + 2-Oxoglutarate + H+  (cytosol)
   Genes: WP_071894869.1 or WP_084636875.1 or WP_071893297.1

11. L-Glutamate:NADP+ oxidoreductase (transaminating), EC 1.4.1.13
   NADP + 2 L-Glutamate ⇌ NADPH + 2-Oxoglutarate + L-Glutamine + H+  (cytosol)
   Genes: WP_071893297.1 and WP_084636875.1

12. (S)-1-pyrroline-5-carboxylate:NADP+ oxidoreductase, EC 1.5.1.12
   2 H2O + NADP + 1-Pyrroline-5-carboxylate ⇌ NADPH + L-Glutamate + H+  (cytosol)
   Genes: WP_157103335.1

13. Succinate-semialdehyde:NADP+ oxidoreductase, EC 1.2.1.16, 1.2.1.79
   4-Oxobutanoate + H2O + NADP → Succinate + NADPH + 2 H+  (cytosol)
   Genes: WP_071893971.1

14. Succinate-semialdehyde:NAD+ oxidoreductase, EC 1.2.1.16, 1.2.1.24
   H2O + NAD + 4-Oxobutanoate → NADH + Succinate + 2 H+  (cytosol)
   Genes: WP_071894757.1

15. Carbon-dioxide:ammonia ligase (ADP-forming,carbamate-phosphorylating), EC 6.3.4.16, 6.3.4.16-
   H2O + 2 ATP + CO2 + NH3 → Carbamoylphosphate + 2 ADP + Phosphate + 3 H+  (cytosol)
   Genes: WP_071893747.1

16. L-Citrulline:L-aspartate ligase (AMP-forming), EC 6.3.4.5
   Citrulline + ATP + L-Aspartate → PPi + AMP + 2 H+ + L-Argininosuccinate  (cytosol)
   Genes: WP_071893759.1

17. 2-(Nomega-L-arginino)succinate arginine-lyase (fumarate-forming), EC 4.3.2.1
   L-Argininosuccinate ⇌ L-Arginine + Fumarate  (cytosol)
   Genes: WP_071893758.1

Subsystem: Alanine, aspartate and glutamate metabolism